One subsystem of 374_genome (pavan-kumar-s/community_modelling), a genome-scale metabolic model of an organism or community that the file does not name: 3 reactions and 34 genes.

1. ATP phosphohydrolase (protein-secreting), EC 7.6.2.2, 3.6.3.44
   H2O + ATP → H+ + ADP + Phosphate  (cytosol)
   Genes: ((NODE_1_605014_605754 or NODE_2_239866_239099 or NODE_5_9836_8967) and NODE_1_47094_45493 and NODE_1_49155_45625 and (NODE_1_605988_607808 or NODE_1_156952_155195 or NODE_1_158640_157087 or NODE_1_210503_209757 or NODE_2_399334_397574 or NODE_2_381323_380529 or NODE_2_348536_347820 or NODE_2_443585_442836 or NODE_3_173297_171558 or NODE_3_296707_295784 or NODE_3_171472_169610 or NODE_3_374737_373145 or NODE_4_117406_115631 or NODE_4_58284_60050 or NODE_4_119366_117642 or NODE_4_96172_94472 or NODE_4_98113_96350 or NODE_4_60358_62037 or NODE_4_194520_193780 or NODE_4_42443_41718 or NODE_4_135179_134436 or NODE_5_109268_107625) and NODE_2_410613_407779 and NODE_4_30287_28731 and NODE_4_27670_26345) or NODE_1_729352_730038

2. Maltose-ABC transport, EC 3.6.3.18, 3.6.3.19, 3.A.1.1.-
   H2O [cytosol] + ATP [cytosol] + Maltose [extracellular space] → H+ [cytosol] + Maltose [cytosol] + ADP [cytosol] + Phosphate [cytosol]
   Genes: NODE_1_14812_15984 or NODE_1_11775_12956 or NODE_2_399385_397562

3. ATP phosphohydrolase (disaccharide-importing), EC 7.5.2.1, 3.6.3.19
   H2O [cytosol] + ATP [cytosol] + Amylotriose [extracellular space] → H+ [cytosol] + ADP [cytosol] + Phosphate [cytosol] + Amylotriose [cytosol]
   Genes: NODE_1_14812_15984

Subsystem: EXC-STARCH-N27